Pathway: Lysine degradation - Marinobacter sp. NP-4(2019)
KEGG pathway manp00310
Organism: Marinobacter sp. NP-4(2019) (Prokaryotes > Bacteria > other Gammaproteobacteria > Marinobacter)
Genes are placed on KEGG's reference pathway by orthology. The organism may not use every step.
Class: Metabolism > Amino acid metabolism

Reactions:
* 5-Aminopentanoate <=> 5-Oxopentanoate. 5-Aminopentanoate + 2-Oxoglutarate <=> 5-Oxopentanoate + L-Glutamate (R02274, EC 2.6.1.48). Catalysed by 4-aminobutyrate aminotransferase / (S)-3-amino-2-methylpropionate transaminase / 5-aminovalerate transaminase: gabT (EHN06_19660), gabT (EHN06_00130).
* 5-Oxopentanoate <=> Glutarate. 5-Oxopentanoate + NAD+ + H2O <=> Glutarate + NADH + H+ (R02401, EC 1.2.1.20). Catalysed by succinate-semialdehyde dehydrogenase / glutarate-semialdehyde dehydrogenase: EHN06_02860, EHN06_17765, EHN06_18700, EHN06_19655.
* Glutaryl-CoA => Crotonoyl-CoA. Glutaryl-CoA + Electron-transferring flavoprotein <=> Crotonoyl-CoA + Reduced electron-transferring flavoprotein + CO2 (R02488, EC 1.3.8.6). Catalysed by glutaryl-CoA dehydrogenase: EHN06_01530, EHN06_20160.
* Crotonoyl-CoA => (S)-3-Hydroxybutanoyl-CoA. (S)-3-Hydroxybutanoyl-CoA <=> Crotonoyl-CoA + H2O (R03026, EC 4.2.1.17). Catalysed by enoyl-CoA hydratase: EHN06_20175; 3-hydroxyacyl-CoA dehydrogenase / enoyl-CoA hydratase / 3-hydroxybutyryl-CoA epimerase: EHN06_07805; 3-hydroxyacyl-CoA dehydrogenase / enoyl-CoA hydratase / 3-hydroxybutyryl-CoA epimerase / enoyl-CoA isomerase: fadB (EHN06_09345).
* (S)-3-Hydroxybutanoyl-CoA <=> Acetoacetyl-CoA. (S)-3-Hydroxybutanoyl-CoA + NAD+ <=> Acetoacetyl-CoA + NADH + H+ (R01975, EC 1.1.1.35). Catalysed by 3-hydroxyacyl-CoA dehydrogenase / enoyl-CoA hydratase / 3-hydroxybutyryl-CoA epimerase: EHN06_07805; 3-hydroxyacyl-CoA dehydrogenase / enoyl-CoA hydratase / 3-hydroxybutyryl-CoA epimerase / enoyl-CoA isomerase: fadB.
* Acetoacetyl-CoA => Acetyl-CoA. 2 Acetyl-CoA <=> CoA + Acetoacetyl-CoA (R00238, EC 2.3.1.9). Catalysed by acetyl-CoA C-acetyltransferase: EHN06_01560, EHN06_02510, EHN06_06875, EHN06_07810, EHN06_13410, EHN06_14020, EHN06_16760, EHN06_19035, EHN06_19715.
* L-Lysine <=> D-Lysine (R00460, EC 5.1.1.10). Catalysed by amino-acid racemase: EHN06_08890.
* (R)-2-Hydroxyglutarate <=> 2-Oxoglutarate (R13036, EC 1.1.-.-). Catalysed by (R)-2-hydroxyglutarate dehydrogenase: EHN06_05915.
* [Dihydrolipoyllysine-residue succinyltransferase] S-glutaryldihydrolipoyllysine => Glutaryl-CoA. Glutaryl-CoA + Enzyme N6-(dihydrolipoyl)lysine <=> CoA + [Dihydrolipoyllysine-residue succinyltransferase] S-glutaryldihydrolipoyllysine (R02571, EC 2.3.1.61). Catalysed by 2-oxoglutarate dehydrogenase E2 component (dihydrolipoamide succinyltransferase): odhB (EHN06_09395).
* Enzyme N6-(dihydrolipoyl)lysine => Enzyme N6-(lipoyl)lysine. Enzyme N6-(dihydrolipoyl)lysine + NAD+ <=> Enzyme N6-(lipoyl)lysine + NADH + H+ (R07618, EC 1.8.1.4). Catalysed by dihydrolipoyl dehydrogenase: lpdA (EHN06_09400), EHN06_17965.
* 4-Trimethylammoniobutanal => 4-Trimethylammoniobutanoate. 4-Trimethylammoniobutanal + NAD+ + H2O <=> 4-Trimethylammoniobutanoate + NADH + H+ (R03283, EC 1.2.1.3). Catalysed by aldehyde dehydrogenase (NAD+): EHN06_20810, EHN06_01575.
